Cardiolipin Biosynthesis CL(15:0/a-17:0/19:0/19:0) (SMP0222652)

Organism: Homo sapiens
Category: Metabolic

Summary
Cardiolipin (CL) is an important component of the inner mitochondrial membrane where it constitutes about 20% of the total lipid composition. It is essential for the optimal function of numerous enzymes that are involved in mitochondrial energy metabolism (Wikipedia). Cardiolipin biosynthesis occurs mainly in the mitochondria, but there also exists an alternative synthesis route for CDP-diacylglycerol that takes place in the endoplasmic reticulum. This second route may supplement this pathway. All membrane-localized enzymes are coloured dark green in the image. First, dihydroxyacetone phosphate (or glycerone phosphate) from glycolysis is used by the cytosolic enzyme glycerol-3-phosphate dehydrogenase [NAD(+)] to synthesize sn-glycerol 3-phosphate. Second, the mitochondrial outer membrane enzyme glycerol-3-phosphate acyltransferase esterifies an acyl-group to the sn-1 position of sn-glycerol 3-phosphate to form 1-acyl-sn-glycerol 3-phosphate (lysophosphatidic acid or LPA). Third, the enzyme 1-acyl-sn-glycerol-3-phosphate acyltransferase converts LPA into phosphatidic acid (PA or 1,2-diacyl-sn-glycerol 3-phosphate) by esterifying an acyl-group to the sn-2 position of the glycerol backbone. PA is then transferred to the inner mitochondrial membrane to continue cardiolipin synthesis. Fourth, magnesium-dependent phosphatidate cytidylyltransferase catalyzes the conversion of PA into CDP-diacylglycerol. Fifth, CDP-diacylglycerol--glycerol-3-phosphate 3-phosphatidyltransferase synthesizes phosphatidylglycerophosphate (PGP). Sixth, phosphatidylglycerophosphatase and protein-tyrosine phosphatase dephosphorylates PGP to form phosphatidylglycerol (PG). Last, cardiolipin synthase catalyzes the synthesis of cardiolipin by transferring a phosphatidyl group from a second CDP-diacylglycerol to PG. It requires a divalent metal cation cofactor.

Proteins
Glycerol-3-phosphate dehydrogenase [NAD(+)], cytoplasmic (GPD1, P21695); 1-Acyl-sn-glycerol-3-phosphate acyltransferase epsilon (AGPAT5, Q9NUQ2); Phosphatidate cytidylyltransferase 2 (CDS2, O95674); CDP-diacylglycerol--glycerol-3-phosphate 3-phosphatidyltransferase, mitochondrial (PGS1, Q32NB8); Phosphatidylglycerophosphatase and protein-tyrosine phosphatase 1 (PTPMT1, Q8WUK0); Cardiolipin synthase (CRLS1, Q9UJA2); Glycerol-3-phosphate acyltransferase

Genes in the diagram
GPAM

Metabolites
CDP-DG(15:0/15:0); Coenzyme A; Cytidine monophosphate; Cytidine triphosphate; Dihydroxyacetone phosphate; Glycerol 3-phosphate; Hydrogen Ion; LysoPA(15:0/0:0); NAD; NADH; Oleoyl-CoA; PA(15:0/15:0); PG(16:0/16:0); PGP(15:0/15:0); Phosphate; Pyrophosphate; Tetradecanoyl-CoA ; Water

Reactions among these elements
1. Dihydroxyacetone phosphate + NADH => Glycerol 3-phosphate + NAD; catalyst: Glycerol-3-phosphate dehydrogenase [NAD(+)], cytoplasmic (GPD1)
2. CDP-DG(15:0/15:0) + Glycerol 3-phosphate => PGP(15:0/15:0) + Cytidine monophosphate; catalyst: CDP-diacylglycerol--glycerol-3-phosphate 3-phosphatidyltransferase, mitochondrial

References
PMID 16678169, PMID 21173190, PMID 22409430, PMID 18238778, PMID 16460752, PMID 24549054, PMID 7772607, PMID 14702039, PMID 17974005